# Glycerophospholipid metabolism - Serratia sp. SCBI
KEGG pathway sers00564
Organism: Serratia sp. SCBI (Prokaryotes > Bacteria > Enterobacteria > Serratia)
Projected from a reference pathway through KEGG orthologs, so not all of it need apply to this organism.
Only part of this genome's gene assignments is listed here.
Class: Metabolism > Lipid metabolism

Phosphatidylethanolamine (PE) biosynthesis, PA => PS => PE (module M00093, complete in this genome):
1) Phosphatidate => CDP-diacylglycerol. CTP + Phosphatidate <=> Diphosphate + CDP-diacylglycerol (R01799, EC 2.7.7.41). Catalysed by phosphatidate cytidylyltransferase: cdsA (SERRSCBI_18895).
2) CDP-diacylglycerol => Phosphatidylserine. CDP-diacylglycerol + L-Serine <=> CMP + Phosphatidylserine (R01800, EC 2.7.8.8). Catalysed by CDP-diacylglycerol---serine O-phosphatidyltransferase: pssA (SERRSCBI_18735).
3) Phosphatidylserine => Phosphatidylethanolamine. Phosphatidylserine <=> Phosphatidylethanolamine + CO2 (R02055, EC 4.1.1.65). Catalysed by phosphatidylserine decarboxylase: psd (SERRSCBI_01650).

Further reactions:
  1,2-Diacyl-sn-glycerol => Phosphatidate. ATP + 1,2-Diacyl-sn-glycerol <=> ADP + Phosphatidate (R02240, EC 2.7.1.107). Catalysed by diacylglycerol kinase (ATP): SERRSCBI_15810, SERRSCBI_21390.
  Phosphatidylcholine => Choline phosphate + 1,2-Diacyl-sn-glycerol. Phosphatidylcholine + H2O <=> 1,2-Diacyl-sn-glycerol + Choline phosphate (R01312, EC 3.1.4.3). Catalysed by phospholipase C: SERRSCBI_20240.
  sn-Glycero-3-phosphocholine => sn-Glycerol 3-phosphate + Choline. sn-Glycero-3-phosphocholine + H2O <=> Choline + sn-Glycerol 3-phosphate (R01030, EC 3.1.4.46). Catalysed by glycerophosphoryl diester phosphodiesterase: glpQ (SERRSCBI_00875), ugpQ (SERRSCBI_01050).
  sn-Glycerol 3-phosphate <=> Glycerone phosphate. sn-Glycerol 3-phosphate + NAD+ <=> Glycerone phosphate + NADH + H+ (R00842, EC 1.1.1.94). Catalysed by glycerol-3-phosphate dehydrogenase (NAD(P)+): gpsA (SERRSCBI_23005).
  1-Acyl-sn-glycerol 3-phosphate => Phosphatidate. Phosphatidate + CoA <=> 1-Acyl-sn-glycerol 3-phosphate + Acyl-CoA (R02241, EC 2.3.1.51). Catalysed by 1-acyl-sn-glycerol-3-phosphate acyltransferase: SERRSCBI_20370.
  sn-Glycerol 3-phosphate <=> Glycerone phosphate. sn-Glycerol 3-phosphate + NADP+ <=> Glycerone phosphate + NADPH + H+ (R00844, EC 1.1.1.94). Catalysed by glycerol-3-phosphate dehydrogenase (NAD(P)+): gpsA.
  sn-Glycerol 3-phosphate <=> Glycerone phosphate. sn-Glycerol 3-phosphate + FAD <=> Glycerone phosphate + FADH2 (R00848, EC 1.1.5.3). Catalysed by glycerol-3-phosphate dehydrogenase: glpA (SERRSCBI_00885), SERRSCBI_11680, glpD (SERRSCBI_22265); glycerol-3-phosphate dehydrogenase subunit B: SERRSCBI_00890; glycerol-3-phosphate dehydrogenase subunit C: glpC (SERRSCBI_00895).
  sn-Glycerol 3-phosphate => 1-Acyl-sn-glycerol 3-phosphate. sn-Glycerol 3-phosphate + Acyl-CoA <=> 1-Acyl-sn-glycerol 3-phosphate + CoA (R00851, EC 2.3.1.15). Catalysed by glycerol-3-phosphate O-acyltransferase: SERRSCBI_21395.
  sn-Glycerol 3-phosphate => 1-Acyl-sn-glycerol 3-phosphate. Acyl phosphate + sn-Glycerol 3-phosphate <=> 1-Acyl-sn-glycerol 3-phosphate + Orthophosphate (R12241, EC 2.3.1.275). Catalysed by acyl phosphate:glycerol-3-phosphate acyltransferase: SERRSCBI_20515.
  Phosphatidylethanolamine => Ethanolamine phosphate + 1,2-Diacyl-sn-glycerol. Phosphatidylethanolamine + H2O <=> 1,2-Diacyl-sn-glycerol + Ethanolamine phosphate (R02052, EC 3.1.4.3). Catalysed by phospholipase C: SERRSCBI_20240.
  Ethanolamine <=> Acetaldehyde. Ethanolamine <=> Acetaldehyde + Ammonia (R00749, EC 4.3.1.7). Catalysed by ethanolamine ammonia-lyase large subunit: SERRSCBI_17245; ethanolamine ammonia-lyase small subunit: SERRSCBI_17240.
  sn-Glycero-3-phosphoethanolamine => Ethanolamine + sn-Glycerol 3-phosphate. sn-Glycero-3-phosphoethanolamine + H2O <=> Ethanolamine + sn-Glycerol 3-phosphate (R01470, EC 3.1.4.46). Catalysed by glycerophosphoryl diester phosphodiesterase: glpQ, ugpQ.
  2-Acyl-sn-glycero-3-phosphoethanolamine => Phosphatidylethanolamine. Acyl-[acyl-carrier protein] + 2-Acyl-sn-glycero-3-phosphoethanolamine <=> Acyl-carrier protein + Phosphatidylethanolamine (R04864, EC 2.3.1.40). Catalysed by acyl-[acyl-carrier-protein]-phospholipid O-acyltransferase / long-chain-fatty-acid--[acyl-carrier-protein] ligase: SERRSCBI_19140.
  CDP-diacylglycerol => Phosphatidate. CDP-diacylglycerol + H2O <=> CMP + Phosphatidate (R01797, EC 3.6.1.26). Catalysed by CDP-diacylglycerol pyrophosphatase: SERRSCBI_06400, SERRSCBI_21075, SERRSCBI_22675.
  CDP-diacylglycerol => Phosphatidylglycerophosphate. CDP-diacylglycerol + sn-Glycerol 3-phosphate <=> CMP + Phosphatidylglycerophosphate (R01801, EC 2.7.8.5). Catalysed by CDP-diacylglycerol---glycerol-3-phosphate 3-phosphatidyltransferase: SERRSCBI_08665.
  Phosphatidylglycerophosphate => Phosphatidylglycerol. Phosphatidylglycerophosphate + H2O <=> Phosphatidylglycerol + Orthophosphate (R02029, EC 3.1.3.27). Catalysed by phosphatidylglycerophosphatase A: SERRSCBI_04705; phosphatidylglycerophosphatase B: SERRSCBI_12490; phosphatidylglycerophosphatase C: SERRSCBI_18305.
  Phosphatidylglycerol => 1,2-Diacyl-sn-glycerol + 1,2-Diacyl-sn-glycerol. Phosphatidylglycerol + H2O <=> 1,2-Diacyl-sn-glycerol + sn-Glycerol 3-phosphate (R02027, EC 3.1.4.3). Catalysed by phospholipase C: SERRSCBI_20240.

Other genes on the map:
  SERRSCBI_00865: lysophospholipase L2 [K01048; EC 3.1.1.5]

Modules complete in this genome:
  Phosphatidylethanolamine (PE) biosynthesis, PA => PS => PE (M00093)
